GCA_023347275.1 (dienerlab/2026_strain_course): pyruvate fermentation to ethanol III
Organism: an organism or community that the file does not name
19 reactions and 1 gene.

1. Ethanol:NAD+ oxidoreductase (rxn00543_c0), EC 1.1.1.1
   NAD + Ethanol <-> H+ + NADH + Acetaldehyde  (cytosol)
   Genes: CP094468_1_966
   KEGG R00754; MetaNetX MNXR95725

2. Glycerol:NAD+ oxidoreductase (rxn00763_c0), EC 1.1.1.1
   NAD + Glycerol <-> H+ + NADH + D-Glyceraldehyde  (cytosol)
   Genes: CP094468_1_966
   KEGG R01036; MetaNetX MNXR95709

3. Retinol:NAD+ oxidoreductase (rxn01530_c0), EC 1.1.1.1
   NAD + Retinol <-> H+ + NADH + Retinal  (cytosol)
   Genes: CP094468_1_966
   KEGG R02124; MetaNetX MNXR103439

4. (R)-Mevalonate:NAD+ oxidoreductase (rxn01608_c0), EC 1.1.1.1
   NADH + Mevaldate -> NAD + Mevalonic acid  (cytosol)
   Genes: CP094468_1_966
   KEGG R02246; MetaNetX MNXR107403

5. Propane-1,3-diol:NAD+ 1-oxidoreductase (rxn01710_c0), EC 1.1.1.1
   H+ + NADH + Propanal <-> NAD + Optal  (cytosol)
   Genes: CP094468_1_966
   KEGG R02377; MetaNetX MNXR95727

6. Phenylethylalcohol:NAD+ oxidoreductase (rxn01902_c0), EC 1.1.1.1
   NAD + 2-phenylethanol <-> H+ + NADH + alpha-Tolualdehyde  (cytosol)
   Genes: CP094468_1_966
   KEGG R02611; MetaNetX MNXR95722

7. 4-Hydroxyphenylethanol:NAD+ oxidoreductase (rxn02996_c0), EC 1.1.1.1
   NAD + Tyrosol <-> H+ + NADH + 4-Hydroxyphenylacetaldehyde  (cytosol)
   Genes: CP094468_1_966
   KEGG R04304; MetaNetX MNXR108795

8. rxn03282 (rxn03282_c0), EC 1.1.1.1
   NAD + 5beta-Cholestane-3alpha,7alpha,26-triol <-> H+ + NADH + 3alpha,7alpha-Dihydroxy-5beta-cholestan-26-al  (cytosol)
   Genes: CP094468_1_966
   KEGG R04805; MetaNetX MNXR109129

9. 3,4-Dihydroxyphenylethyleneglycol:NAD+ oxidoreductase (rxn03333_c0), EC 1.1.1.1
   NAD + 3,4-Dihydroxyphenylethyleneglycol <-> H+ + NADH + 3,4-Dihydroxymandelaldehyde  (cytosol)
   Genes: CP094468_1_966
   KEGG R04880; MetaNetX MNXR94833

10. 3-Methylbutanol:NAD(P) oxidoreductase (rxn03955_c0), EC 1.1.1.1
   NAD + Isoamyl alcohol <-> H+ + NADH + 3-Methylbutanal  (cytosol)
   Genes: CP094468_1_966
   MetaNetX MNXR95720

11. 1-hydroxymethylnaphthalene:NAD+ oxidoreductase (rxn04726_c0), EC 1.1.1.1
   NAD + 1-Naphthalenemethanol <-> H+ + NADH + 1-Naphthaldehyde  (cytosol)
   Genes: CP094468_1_966
   KEGG R06917; MetaNetX MNXR110642

12. (2-naphthyl)methanol:NAD+ oxidoreductase (rxn04736_c0), EC 1.1.1.1
   NAD + (2-Naphthyl)methanol <-> H+ + NADH + 2-Naphthaldehyde  (cytosol)
   Genes: CP094468_1_966
   KEGG R06927; MetaNetX MNXR110652

13. Trichloroethanol:NAD+ oxidoreductase (rxn04908_c0), EC 1.1.1.1
   H+ + NADH + Chloral hydrate -> H2O + NAD + Trichloroethanol  (cytosol)
   Genes: CP094468_1_966
   KEGG R07105; MetaNetX MNXR110813

14. pyruvate ferredoxin oxidoreductase (rxn05938_c0), EC 1.2.7.1
   H+ + CO2 + Acetyl-CoA + 2 Reducedferredoxin <-> Pyruvate + CoA + 2 Oxidizedferredoxin  (cytosol)

15. alcophosphamide:NAD+ oxidoreductase (rxn11809_c0), EC 1.1.1.1
   H+ + NADH + Aldophosphamide <-> NAD + Alcophosphamide  (cytosol)
   Genes: CP094468_1_966
   KEGG R08281; MetaNetX MNXR111836

16. 2-phenyl-1,3-propanediol monocarbamate:NAD+ oxidoreductase (rxn11834_c0), EC 1.1.1.1
   NAD + 2-Phenyl-1,3-propanediol monocarbamate <-> H+ + NADH + 3-Carbamoyl-2-phenylpropionaldehyde  (cytosol)
   Genes: CP094468_1_966
   KEGG R08306; MetaNetX MNXR111858

17. 4-hydroxy-5-phenyltetrahydro-1,3-oxazin-2-one:NAD+ oxidoreductase (rxn11838_c0), EC 1.1.1.1
   NAD + 4-Hydroxy-5-phenyltetrahydro-1,3-oxazin-2-one <-> H+ + NADH + 5-Phenyl-1,3-oxazinane-2,4-dione  (cytosol)
   Genes: CP094468_1_966
   KEGG R08310; MetaNetX MNXR111862

18. trans-3-Chloro-2-propene-1-ol:NAD+ oxidoreductase (rxn14054_c0), EC 1.1.1.1
   NAD + trans-3-Chloro-2-propene-1-ol <-> H+ + NADH + 3-Chloroallyl aldehyde  (cytosol)
   Genes: CP094468_1_966
   KEGG R05233; MetaNetX MNXR109409

19. cis-3-Chloro-2-propene-1-ol:NAD+ oxidoreductase (rxn14089_c0), EC 1.1.1.1
   NAD + cis-3-Chloro-2-propene-1-ol <-> H+ + NADH + cis-3-Chloroallyl aldehyde  (cytosol)
   Genes: CP094468_1_966
   KEGG R05234; MetaNetX MNXR109410